Organism: Mus musculus
Category: Metabolite Pathway / Metabolic

## Description
A triglyceride (TG, triacylglycerol, TAG, or triacylglyceride) is an ester derived from glycerol and three fatty acids. Triglycerides are the main constituents of body fat in humans and other animals, as well as vegetable fat. They are also present in the blood to enable the bidirectional transference of adipose fat and blood glucose from the liver, and are a major component of human skin oils (Wikipedia). De novo biosynthesis of triglycerides is also known as the phosphatidic acid pathway, and it is mainly associated with the liver and adipose tissue. All membrane-localized enzymes are coloured dark green in the image. First, dihydroxyacetone phosphate (or glycerone phosphate) from glycolysis is used by the cytosolic enzyme glycerol-3-phosphate dehydrogenase [NAD(+)] to synthesize sn-glycerol 3-phosphate. Second, the mitochondrial outer membrane enzyme glycerol-3-phosphate acyltransferase esterifies an acyl-group to the sn-1 position of sn-glycerol 3-phosphate to form 1-acyl-sn-glycerol 3-phosphate (lysophosphatidic acid or LPA). The next three steps are localized to the endoplasmic reticulum membrane. The enzyme 1-acyl-sn-glycerol-3-phosphate acyltransferase converts LPA into phosphatidic acid (1,2-diacyl-sn-glycerol 3-phosphate) by esterifying an acyl-group to the sn-2 position of the glycerol backbone. Next, magnesium-dependent phosphatidate phosphatase catalyzes the conversion of phosphatidic acid into diacylglycerol. Last, the enzyme diacylglycerol O-acyltransferase synthesizes triacylglycerol from diacylglycerol and a fatty acyl-CoA.

## Proteins
Diacylglycerol O-acyltransferase 1 (Dgat1, Q9Z2A7); Glycerol-3-phosphate acyltransferase 1, mitochondrial (Gpam, Q61586); Phosphatidate phosphatase LPIN1 (Lpin1, Q91ZP3); 1-acyl-sn-glycerol-3-phosphate acyltransferase beta (Agpat2, Q8K3K7); Glycerol-3-phosphate dehydrogenase [NAD(+)], cytoplasmic (Gpd1, P13707)

## Metabolites
Coenzyme A; DG(18:3(9Z,12Z,15Z)/24:0/0:0); Dihydroxyacetone phosphate; Glycerol 3-phosphate; Hydrogen Ion; LPA(18:3(9Z,12Z,15Z)/0:0); NAD; NADH; PA(18:3(9Z,12Z,15Z)/24:0); Phosphate; TG(18:3(9Z,12Z,15Z)/24:0/24:0); Tetracosanoyl-CoA; Water; alpha-Linolenoyl-CoA

## Reactions
1. NADH + Dihydroxyacetone phosphate + Hydrogen Ion => NAD + Glycerol 3-phosphate; enzyme: Glycerol-3-phosphate dehydrogenase [NAD(+)], cytoplasmic (Gpd1)
2. alpha-Linolenoyl-CoA + Glycerol 3-phosphate => Coenzyme A + LPA(18:3(9Z,12Z,15Z)/0:0); enzyme: Glycerol-3-phosphate acyltransferase 1, mitochondrial (Gpam)
3. Transport: LPA(18:3(9Z,12Z,15Z)/0:0) [Mitochondrial Outer Membrane] => LPA(18:3(9Z,12Z,15Z)/0:0) [Endoplasmic Reticulum Membrane]
4. Tetracosanoyl-CoA + LPA(18:3(9Z,12Z,15Z)/0:0) => Coenzyme A + PA(18:3(9Z,12Z,15Z)/24:0); enzyme: 1-acyl-sn-glycerol-3-phosphate acyltransferase beta (Agpat2)
5. Water + PA(18:3(9Z,12Z,15Z)/24:0) => DG(18:3(9Z,12Z,15Z)/24:0/0:0) + Phosphate; enzyme: Phosphatidate phosphatase LPIN1 (Lpin1)
6. DG(18:3(9Z,12Z,15Z)/24:0/0:0) + Tetracosanoyl-CoA => Coenzyme A + TG(18:3(9Z,12Z,15Z)/24:0/24:0); enzyme: Diacylglycerol O-acyltransferase 1 (Dgat1)

## Linked pathways
Glycolysis via Dihydroxyacetone phosphate

## References
PMID 8944226, PMID 3027100, PMID 3755721, PMID 3015943, PMID 11792863, PMID 11138012, PMID 16141072

Pathway: De Novo Triacylglycerol Biosynthesis TG(18:3(9Z,12Z,15Z)/24:0/24:0) (SMP0067260, PW068270)